Pathway: Xylene degradation - Pseudomonas sp. NyZ201
KEGG pathway psny00622
Organism: Pseudomonas sp. NyZ201 (Prokaryotes > Bacteria > other Gammaproteobacteria > Pseudomonas)
Genes are placed on KEGG's reference pathway by orthology. The organism may not use every step.
Only part of this genome's gene assignments is listed here.
Class: Metabolism > Xenobiotics biodegradation and metabolism

Reactions:
2-Hydroxy-2,4-pentadienoate => 4-Hydroxy-2-oxopentanoate. 2-Hydroxy-2,4-pentadienoate + H2O <=> 4-Hydroxy-2-oxopentanoate (R02601, EC 4.2.1.80). Catalysed by 2-keto-4-pentenoate hydratase: ACPFMA_12890, ACPFMA_22015.
4-Hydroxy-2-oxopentanoate => Pyruvate + Acetaldehyde. Acetaldehyde + Pyruvate <=> 4-Hydroxy-2-oxopentanoate (R00750, EC 4.1.3.39). Catalysed by 4-hydroxy 2-oxovalerate aldolase: ACPFMA_17655, mhpE (ACPFMA_22005).
2-Hydroxy-5-methyl-cis,cis-muconic semialdehyde => 2-Hydroxy-5-methyl-cis,cis-muconate. 2-Hydroxy-5-methyl-cis,cis-muconic semialdehyde + NAD+ + H2O <=> 2-Hydroxy-5-methyl-cis,cis-muconate + NADH + H+ (R05353, EC 1.2.1.85). Catalysed by aminomuconate-semialdehyde/2-hydroxymuconate-6-semialdehyde dehydrogenase: ACPFMA_22020.
Toluate => cis-1,2-Dihydroxy-4-methylcyclohexa-3,5-diene-1-carboxylate. Toluate + Oxygen + NADH + H+ <=> cis-1,2-Dihydroxy-4-methylcyclohexa-3,5-diene-1-carboxylate + NAD+ (R05290, EC 1.14.12.-). Catalysed by benzoate/toluate 1,2-dioxygenase subunit alpha: benA (ACPFMA_17735); benzoate/toluate 1,2-dioxygenase subunit beta: benB (ACPFMA_17730); benzoate/toluate 1,2-dioxygenase reductase component: benC (ACPFMA_17725).
o-Toluate => 1,2-Dihydroxy-6-methylcyclohexa-3,5-dienecarboxylate. o-Toluate + Oxygen + NADH + H+ <=> 1,2-Dihydroxy-6-methylcyclohexa-3,5-dienecarboxylate + NAD+ (R05428, EC 1.14.12.-). Catalysed by benzoate/toluate 1,2-dioxygenase subunit alpha: benA; benzoate/toluate 1,2-dioxygenase subunit beta: benB; benzoate/toluate 1,2-dioxygenase reductase component: benC.
m-Methylbenzoate => 1,6-Dihydroxy-5-methylcyclohexa-2,4-dienecarboxylate. m-Methylbenzoate + NADH + Oxygen + H+ <=> 1,6-Dihydroxy-5-methylcyclohexa-2,4-dienecarboxylate + NAD+ (R05665, EC 1.14.12.-). Catalysed by benzoate/toluate 1,2-dioxygenase subunit alpha: benA; benzoate/toluate 1,2-dioxygenase subunit beta: benB; benzoate/toluate 1,2-dioxygenase reductase component: benC.
Toluate => cis-1,2-Dihydroxy-4-methylcyclohexa-3,5-diene-1-carboxylate. Toluate + Oxygen + NADPH + H+ <=> cis-1,2-Dihydroxy-4-methylcyclohexa-3,5-diene-1-carboxylate + NADP+ (R05291, EC 1.14.12.-). Catalysed by benzoate/toluate 1,2-dioxygenase subunit alpha: benA; benzoate/toluate 1,2-dioxygenase subunit beta: benB; benzoate/toluate 1,2-dioxygenase reductase component: benC.

Modules complete in this genome:
Benzoate degradation, benzoate => catechol / methylbenzoate => methylcatechol (M00551)
